Pentose phosphate pathway in Thermus scotoductus SA 01
Subsystem of EMBL GEMs Thermus scotoductus SA 01, a genome-scale metabolic model of Thermus scotoductus SA 01. It holds 12 reactions and 10 genes.
The model file names no subsystems; reactions are grouped by the subsystem or pathway that their identifiers have in BiGG, VMH, KEGG or MetaCyc, so a group may be only a fragment of its pathway.

reaction | equation | compartment | EC | gene rule | PMID
G6PBDH: Beta-D-Glucose-6-phosphate NADP+ 1-oxoreductase | NADP+ + Beta D glucose 6 phosphate → 6-phospho-D-glucono-1,5-lactone + H+ + NADPH | cytosol | 1.1.1.49 | WP_081454913.1 | -
G6PDH2r: Glucose 6-phosphate dehydrogenase | D-Glucose 6-phosphate + NADP+ ⇌ 6-phospho-D-glucono-1,5-lactone + H+ + NADPH | cytosol | 1.1.1.49 | WP_081454913.1 | -
PGL: 6-phosphogluconolactonase | 6-phospho-D-glucono-1,5-lactone + H2O → 6-Phospho-D-gluconate + H+ | cytosol | 3.1.1.31 | WP_015717020.1 | -
GND: Phosphogluconate dehydrogenase | 6-Phospho-D-gluconate + NADP+ → CO2 + NADPH + D-Ribulose 5-phosphate | cytosol | 1.1.1.44 | WP_049775665.1 | -
RPE: Ribulose 5-phosphate 3-epimerase | D-Ribulose 5-phosphate ⇌ D-Xylulose 5-phosphate | cytosol | 5.1.3.1 | WP_015717868.1 | -
TKT1: Transketolase | Alpha-D-Ribose 5-phosphate + D-Xylulose 5-phosphate ⇌ Glyceraldehyde 3-phosphate + Sedoheptulose 7-phosphate | cytosol | 2.2.1.1 | WP_015717870.1 | -
TALA: Transaldolase | Glyceraldehyde 3-phosphate + Sedoheptulose 7-phosphate ⇌ D-Erythrose 4-phosphate + D-Fructose 6-phosphate | cytosol | 2.2.1.2 | WP_015717443.1 | -
FBA3: Sedoheptulose 1,7-bisphosphate D-glyceraldehyde-3-phosphate-lyase | Sedoheptulose 1,7-bisphosphate ⇌ Dihydroxyacetone phosphate + D-Erythrose 4-phosphate | cytosol | 4.1.2.13 | WP_015717867.1 | -
TKT2: Transketolase | D-Erythrose 4-phosphate + D-Xylulose 5-phosphate ⇌ D-Fructose 6-phosphate + Glyceraldehyde 3-phosphate | cytosol | 2.2.1.1 | WP_015717870.1 | -
PFK_3: Phosphofructokinase (s7p) | ATP + Sedoheptulose 7-phosphate → ADP + H+ + Sedoheptulose 1,7-bisphosphate | cytosol | 2.7.1.11 | WP_015718350.1 | -
SBP: Sedoheptulose-bisphosphatase | H2O + Sedoheptulose 1,7-bisphosphate → Phosphate + Sedoheptulose 7-phosphate | cytosol | 3.1.3.37 | WP_015717753.1 | -
RPI: Ribose-5-phosphate isomerase | Alpha-D-Ribose 5-phosphate ⇌ D-Ribulose 5-phosphate | cytosol | 5.3.1.6 | WP_015717667.1 | -

Genes: WP_015717867.1, WP_081454913.1, WP_049775665.1, WP_015718350.1, WP_015717020.1, WP_015717868.1, WP_015717667.1, WP_015717753.1, WP_015717443.1, WP_015717870.1